A KEGG organism pathway
Organism: Synechococcus sp. PCC 6312 (Prokaryotes > Bacteria > Cyanobacteriota > Synechococcus)
Projected from a reference pathway through KEGG orthologs, so not all of it need apply to this organism.

Reactions
* L-Tyrosine <=> 3-(4-Hydroxyphenyl)pyruvate. L-Tyrosine + 2-Oxoglutarate <=> 3-(4-Hydroxyphenyl)pyruvate + L-Glutamate (R00734, EC 2.6.1.1, 2.6.1.9). Catalysed by aspartate aminotransferase: Syn6312_1480; histidinol-phosphate aminotransferase: Syn6312_1610.
* 3-(4-Hydroxyphenyl)pyruvate => Homogentisate. 3-(4-Hydroxyphenyl)pyruvate + Oxygen <=> Homogentisate + CO2 (R02521, EC 1.13.11.27). Catalysed by 4-hydroxyphenylpyruvate dioxygenase: Syn6312_3250.
* Tyramine => 4-Hydroxyphenylacetaldehyde. Tyramine + H2O + Oxygen <=> 4-Hydroxyphenylacetaldehyde + Ammonia + Hydrogen peroxide (R02382, EC 1.4.3.21). Catalysed by primary-amine oxidase: Syn6312_1679.
* Succinate semialdehyde => Succinate. Succinate semialdehyde + NAD+ + H2O <=> Succinate + NADH + H+ (R00713, EC 1.2.1.16). Catalysed by succinate-semialdehyde dehydrogenase / glutarate-semialdehyde dehydrogenase: Syn6312_0645.
* Succinate semialdehyde => Succinate. Succinate semialdehyde + NADP+ + H2O <=> Succinate + NADPH + H+ (R00714, EC 1.2.1.16, 1.2.1.79). Catalysed by succinate-semialdehyde dehydrogenase / glutarate-semialdehyde dehydrogenase: Syn6312_0645.
* Dopamine => 3,4-Dihydroxyphenylacetaldehyde. Dopamine + H2O + Oxygen <=> 3,4-Dihydroxyphenylacetaldehyde + Ammonia + Hydrogen peroxide (R04300, EC 1.4.3.21). Catalysed by primary-amine oxidase: Syn6312_1679.

The pathway described above: Tyrosine metabolism - Synechococcus sp. PCC 6312
KEGG pathway syne00350
Class: Metabolism > Amino acid metabolism
